De Novo Triacylglycerol Biosynthesis TG(a-21:0/i-15:0/i-21:0) (SMP0038500, PW039404)

Organism: Homo sapiens
Category: Metabolic

Reactions and transport:
1. NADH + Dihydroxyacetone phosphate + Hydrogen Ion => NAD + Glycerol 3-phosphate; catalysed by Glycerol-3-phosphate dehydrogenase [NAD(+)], cytoplasmic (GPD1)
2. Anteisoheneicosanoyl-CoA + Glycerol 3-phosphate => Coenzyme A + LPA(a-21:0/0:0); catalysed by Glycerol-3-phosphate acyltransferase 1, mitochondrial (GPAM)
3. Isopentadecanoyl-CoA + LPA(a-21:0/0:0) => Coenzyme A + PA(a-21:0/i-15:0); catalysed by 1-acyl-sn-glycerol-3-phosphate acyltransferase alpha (AGPAT1)
4. PA(a-21:0/i-15:0) + Water => DG(a-21:0/i-15:0/0:0) + Phosphate; catalysed by Phosphatidate phosphatase LPIN1 (LPIN1)
5. Isoheneicosanoyl-CoA + DG(a-21:0/i-15:0/0:0) => Coenzyme A + TG(a-21:0/i-15:0/i-21:0); catalysed by Diacylglycerol O-acyltransferase 1 (DGAT1)

Linked pathways:
Glycolysis via Dihydroxyacetone phosphate

Proteins:
Glycerol-3-phosphate acyltransferase 1, mitochondrial (GPAM, Q9HCL2); Glycerol-3-phosphate dehydrogenase [NAD(+)], cytoplasmic (GPD1, P21695); 1-acyl-sn-glycerol-3-phosphate acyltransferase alpha (AGPAT1, Q99943); Diacylglycerol O-acyltransferase 1 (DGAT1, O75907); Phosphatidate phosphatase LPIN1 (LPIN1, Q14693)

Metabolites:
Anteisoheneicosanoyl-CoA; Coenzyme A; DG(a-21:0/i-15:0/0:0); Dihydroxyacetone phosphate; Glycerol 3-phosphate; Hydrogen Ion; Isoheneicosanoyl-CoA; Isopentadecanoyl-CoA; LPA(a-21:0/0:0); NAD; NADH; PA(a-21:0/i-15:0); Phosphate; TG(a-21:0/i-15:0/i-21:0); Water

Summary:
A triglyceride (TG, triacylglycerol, TAG, or triacylglyceride) is an ester derived from glycerol and three fatty acids. Triglycerides are the main constituents of body fat in humans and other animals, as well as vegetable fat. They are also present in the blood to enable the bidirectional transference of adipose fat and blood glucose from the liver, and are a major component of human skin oils. (Wikipedia) De novo biosynthesis of triglycerides is also known as the phosphatidic acid pathway, and it is mainly associated with the liver and adipose tissue. All membrane-localized enzymes are coloured dark green in the image. First, dihydroxyacetone phosphate (or glycerone phosphate) from glycolysis is used by the cytosolic enzyme glycerol-3-phosphate dehydrogenase [NAD(+)] to synthesize sn-glycerol 3-phosphate. Second, the mitochondrial outer membrane enzyme glycerol-3-phosphate acyltransferase esterifies an acyl-group to the sn-1 position of sn-glycerol 3-phosphate to form 1-acyl-sn-glycerol 3-phosphate (lysophosphatidic acid or LPA). The next three steps are localized to the endoplasmic reticulum membrane. The enzyme 1-acyl-sn-glycerol-3-phosphate acyltransferase converts LPA into phosphatidic acid (1,2-diacyl-sn-glycerol 3-phosphate) by esterifying an acyl-group to the sn-2 position of the glycerol backbone. Next, magnesium-dependent phosphatidate phosphatase catalyzes the conversion of phosphatidic acid into diacylglycerol. Last, the enzyme diacylglycerol O-acyltransferase synthesizes triacylglycerol from diacylglycerol and a fatty acyl-CoA.

References:
PMID 18238778, PMID 21873652, PMID 16214399, PMID 8944226, PMID 24549054, PMID 7772607, PMID 14702039, PMID 17974005